Fatty acid degradation - Acinetobacter sp. Tol 5
KEGG pathway aciz00071
Organism: Acinetobacter sp. Tol 5 (Prokaryotes > Bacteria > other Gammaproteobacteria > Acinetobacter)
Genes are placed on KEGG's reference pathway by orthology. The organism may not use every step.
Class: Metabolism > Lipid metabolism

beta-Oxidation (module M00087, complete in this genome):
Step 1: Palmitoyl-CoA => trans-Hexadec-2-enoyl-CoA. Palmitoyl-CoA + FAD <=> trans-Hexadec-2-enoyl-CoA + FADH2 (R01279, EC 1.3.8.7, 1.3.8.8, 1.3.99.-). Catalysed by acyl-CoA dehydrogenase: ydiO_1 (TOL5_05390), ydiO_2 (TOL5_05400), ydiO_3 (TOL5_05410), acadM (TOL5_20210), TOL5_21170; long-chain-acyl-CoA dehydrogenase: ydiO_4 (TOL5_15010), ydiO_5 (TOL5_15960), ydiO_6 (TOL5_37570); acyl-CoA dehydrogenase: fadE (TOL5_12770).
Step 2: trans-Hexadec-2-enoyl-CoA <=> (S)-3-Hydroxyhexadecanoyl-CoA. (S)-3-Hydroxyhexadecanoyl-CoA <=> trans-Hexadec-2-enoyl-CoA + H2O (R04738, EC 4.2.1.17). Catalysed by enoyl-CoA hydratase: paaF_2 (TOL5_09210), paaF_3 (TOL5_20620); 3-hydroxyacyl-CoA dehydrogenase / enoyl-CoA hydratase / 3-hydroxybutyryl-CoA epimerase: fadJ (TOL5_06130); 3-hydroxyacyl-CoA dehydrogenase / enoyl-CoA hydratase / 3-hydroxybutyryl-CoA epimerase / enoyl-CoA isomerase: fadB (TOL5_02860).
Step 3: (S)-3-Hydroxyhexadecanoyl-CoA <=> 3-Oxopalmitoyl-CoA. (S)-3-Hydroxyhexadecanoyl-CoA + NAD+ <=> 3-Oxopalmitoyl-CoA + NADH + H+ (R04737, EC 1.1.1.35). Catalysed by 3-hydroxyacyl-CoA dehydrogenase / enoyl-CoA hydratase / 3-hydroxybutyryl-CoA epimerase: fadJ; 3-hydroxyacyl-CoA dehydrogenase / enoyl-CoA hydratase / 3-hydroxybutyryl-CoA epimerase / enoyl-CoA isomerase: fadB.
Step 4: 3-Oxopalmitoyl-CoA <=> Tetradecanoyl-CoA + Acetyl-CoA. Tetradecanoyl-CoA + Acetyl-CoA <=> CoA + 3-Oxopalmitoyl-CoA (R03991, EC 2.3.1.16). Catalysed by acetyl-CoA acyltransferase: fadA (TOL5_02850).
Step 5: Tetradecanoyl-CoA => trans-Tetradec-2-enoyl-CoA. Tetradecanoyl-CoA + FAD <=> trans-Tetradec-2-enoyl-CoA + FADH2 (R03990, EC 1.3.8.7, 1.3.8.8, 1.3.99.-). Catalysed by acyl-CoA dehydrogenase: ydiO_1, ydiO_2, ydiO_3, acadM, TOL5_21170; long-chain-acyl-CoA dehydrogenase: ydiO_4, ydiO_5, ydiO_6; acyl-CoA dehydrogenase: fadE.
Step 6: trans-Tetradec-2-enoyl-CoA <=> (S)-3-Hydroxytetradecanoyl-CoA. (S)-3-Hydroxytetradecanoyl-CoA <=> trans-Tetradec-2-enoyl-CoA + H2O (R04740, EC 4.2.1.17). Catalysed by enoyl-CoA hydratase: paaF_2, paaF_3; 3-hydroxyacyl-CoA dehydrogenase / enoyl-CoA hydratase / 3-hydroxybutyryl-CoA epimerase: fadJ; 3-hydroxyacyl-CoA dehydrogenase / enoyl-CoA hydratase / 3-hydroxybutyryl-CoA epimerase / enoyl-CoA isomerase: fadB.
Step 7: (S)-3-Hydroxytetradecanoyl-CoA <=> 3-Oxotetradecanoyl-CoA. (S)-3-Hydroxytetradecanoyl-CoA + NAD+ <=> 3-Oxotetradecanoyl-CoA + NADH (R04739, EC 1.1.1.35). Catalysed by 3-hydroxyacyl-CoA dehydrogenase / enoyl-CoA hydratase / 3-hydroxybutyryl-CoA epimerase: fadJ; 3-hydroxyacyl-CoA dehydrogenase / enoyl-CoA hydratase / 3-hydroxybutyryl-CoA epimerase / enoyl-CoA isomerase: fadB.
Step 8: 3-Oxotetradecanoyl-CoA <=> Lauroyl-CoA + Acetyl-CoA. Lauroyl-CoA + Acetyl-CoA <=> CoA + 3-Oxotetradecanoyl-CoA (R03858, EC 2.3.1.16). Catalysed by acetyl-CoA acyltransferase: fadA.
Step 9: Lauroyl-CoA => 2-trans-Dodecenoyl-CoA. Lauroyl-CoA + FAD <=> 2-trans-Dodecenoyl-CoA + FADH2 (R03857, EC 1.3.8.7, 1.3.8.8, 1.3.99.-). Catalysed by acyl-CoA dehydrogenase: ydiO_1, ydiO_2, ydiO_3, acadM, TOL5_21170; long-chain-acyl-CoA dehydrogenase: ydiO_4, ydiO_5, ydiO_6; acyl-CoA dehydrogenase: fadE.
Step 10: 2-trans-Dodecenoyl-CoA <=> (S)-3-Hydroxydodecanoyl-CoA. (S)-3-Hydroxydodecanoyl-CoA <=> 2-trans-Dodecenoyl-CoA + H2O (R04170, EC 4.2.1.17). Catalysed by enoyl-CoA hydratase: paaF_2, paaF_3; 3-hydroxyacyl-CoA dehydrogenase / enoyl-CoA hydratase / 3-hydroxybutyryl-CoA epimerase: fadJ; 3-hydroxyacyl-CoA dehydrogenase / enoyl-CoA hydratase / 3-hydroxybutyryl-CoA epimerase / enoyl-CoA isomerase: fadB.
Step 11: (S)-3-Hydroxydodecanoyl-CoA <=> 3-Oxododecanoyl-CoA. (S)-3-Hydroxydodecanoyl-CoA + NAD+ <=> 3-Oxododecanoyl-CoA + NADH + H+ (R04741, EC 1.1.1.35). Catalysed by 3-hydroxyacyl-CoA dehydrogenase / enoyl-CoA hydratase / 3-hydroxybutyryl-CoA epimerase: fadJ; 3-hydroxyacyl-CoA dehydrogenase / enoyl-CoA hydratase / 3-hydroxybutyryl-CoA epimerase / enoyl-CoA isomerase: fadB.
Step 12: 3-Oxododecanoyl-CoA <=> Decanoyl-CoA + Acetyl-CoA. Decanoyl-CoA + Acetyl-CoA <=> CoA + 3-Oxododecanoyl-CoA (R04742, EC 2.3.1.16). Catalysed by acetyl-CoA acyltransferase: fadA.
Step 13: Decanoyl-CoA => trans-Dec-2-enoyl-CoA. Decanoyl-CoA + FAD <=> trans-Dec-2-enoyl-CoA + FADH2 (R04754, EC 1.3.8.7, 1.3.8.8, 1.3.99.-). Catalysed by acyl-CoA dehydrogenase: ydiO_1, ydiO_2, ydiO_3, acadM, TOL5_21170; long-chain-acyl-CoA dehydrogenase: ydiO_4, ydiO_5, ydiO_6; acyl-CoA dehydrogenase: fadE.
Step 14: trans-Dec-2-enoyl-CoA <=> (S)-Hydroxydecanoyl-CoA. (S)-Hydroxydecanoyl-CoA <=> trans-Dec-2-enoyl-CoA + H2O (R04744, EC 4.2.1.17). Catalysed by enoyl-CoA hydratase: paaF_2, paaF_3; 3-hydroxyacyl-CoA dehydrogenase / enoyl-CoA hydratase / 3-hydroxybutyryl-CoA epimerase: fadJ; 3-hydroxyacyl-CoA dehydrogenase / enoyl-CoA hydratase / 3-hydroxybutyryl-CoA epimerase / enoyl-CoA isomerase: fadB.
Step 15: (S)-Hydroxydecanoyl-CoA <=> 3-Oxodecanoyl-CoA. Reaction R04743. No gene is listed for this step.
Step 16: 3-Oxodecanoyl-CoA <=> Octanoyl-CoA + Acetyl-CoA. Octanoyl-CoA + Acetyl-CoA <=> CoA + 3-Oxodecanoyl-CoA (R03778, EC 2.3.1.16). Catalysed by acetyl-CoA acyltransferase: fadA.
Step 17: Octanoyl-CoA => trans-Oct-2-enoyl-CoA. Octanoyl-CoA + FAD <=> trans-Oct-2-enoyl-CoA + FADH2 (R03777, EC 1.3.8.7, 1.3.8.8, 1.3.99.-). Catalysed by acyl-CoA dehydrogenase: ydiO_1, ydiO_2, ydiO_3, acadM, TOL5_21170; long-chain-acyl-CoA dehydrogenase: ydiO_4, ydiO_5, ydiO_6; acyl-CoA dehydrogenase: fadE.
Step 18: trans-Oct-2-enoyl-CoA <=> (S)-3-Hydroxyoctanoyl-CoA. (S)-3-Hydroxyoctanoyl-CoA <=> trans-Oct-2-enoyl-CoA + H2O (R04746, EC 4.2.1.17). Catalysed by enoyl-CoA hydratase: paaF_2, paaF_3; 3-hydroxyacyl-CoA dehydrogenase / enoyl-CoA hydratase / 3-hydroxybutyryl-CoA epimerase: fadJ; 3-hydroxyacyl-CoA dehydrogenase / enoyl-CoA hydratase / 3-hydroxybutyryl-CoA epimerase / enoyl-CoA isomerase: fadB.
Step 19: (S)-3-Hydroxyoctanoyl-CoA <=> 3-Oxooctanoyl-CoA. (S)-3-Hydroxyoctanoyl-CoA + NAD+ <=> 3-Oxooctanoyl-CoA + NADH + H+ (R04745, EC 1.1.1.35). Catalysed by 3-hydroxyacyl-CoA dehydrogenase / enoyl-CoA hydratase / 3-hydroxybutyryl-CoA epimerase: fadJ; 3-hydroxyacyl-CoA dehydrogenase / enoyl-CoA hydratase / 3-hydroxybutyryl-CoA epimerase / enoyl-CoA isomerase: fadB.
Step 20: 3-Oxooctanoyl-CoA <=> Hexanoyl-CoA + Acetyl-CoA. Hexanoyl-CoA + Acetyl-CoA <=> CoA + 3-Oxooctanoyl-CoA (R04747, EC 2.3.1.16). Catalysed by acetyl-CoA acyltransferase: fadA.
Step 21: Hexanoyl-CoA => trans-Hex-2-enoyl-CoA. Hexanoyl-CoA + FAD <=> trans-Hex-2-enoyl-CoA + FADH2 (R04751, EC 1.3.8.1, 1.3.8.7, 1.3.8.8, 1.3.99.-). Catalysed by butyryl-CoA dehydrogenase: mmgC_1 (TOL5_20610); acyl-CoA dehydrogenase: ydiO_1, ydiO_2, ydiO_3, acadM, TOL5_21170; long-chain-acyl-CoA dehydrogenase: ydiO_4, ydiO_5, ydiO_6; acyl-CoA dehydrogenase: fadE.
Step 22: trans-Hex-2-enoyl-CoA <=> (S)-Hydroxyhexanoyl-CoA. (S)-Hydroxyhexanoyl-CoA <=> trans-Hex-2-enoyl-CoA + H2O (R04749, EC 4.2.1.17). Catalysed by enoyl-CoA hydratase: paaF_2, paaF_3; 3-hydroxyacyl-CoA dehydrogenase / enoyl-CoA hydratase / 3-hydroxybutyryl-CoA epimerase: fadJ; 3-hydroxyacyl-CoA dehydrogenase / enoyl-CoA hydratase / 3-hydroxybutyryl-CoA epimerase / enoyl-CoA isomerase: fadB.
Step 23: (S)-Hydroxyhexanoyl-CoA <=> 3-Oxohexanoyl-CoA. (S)-Hydroxyhexanoyl-CoA + NAD+ <=> 3-Oxohexanoyl-CoA + NADH + H+ (R04748, EC 1.1.1.35). Catalysed by 3-hydroxyacyl-CoA dehydrogenase / enoyl-CoA hydratase / 3-hydroxybutyryl-CoA epimerase: fadJ; 3-hydroxyacyl-CoA dehydrogenase / enoyl-CoA hydratase / 3-hydroxybutyryl-CoA epimerase / enoyl-CoA isomerase: fadB.
Step 24: 3-Oxohexanoyl-CoA <=> Butanoyl-CoA + Acetyl-CoA. Acetyl-CoA + Butanoyl-CoA <=> CoA + 3-Oxohexanoyl-CoA (R01177, EC 2.3.1.16, 2.3.1.9). Catalysed by acetyl-CoA C-acetyltransferase: paaJ_1 (TOL5_06120), atoB_1 (TOL5_08080), atoB_2 (TOL5_15750), fadI (TOL5_17530); acetyl-CoA acyltransferase: fadA.
Step 25: Butanoyl-CoA => Crotonoyl-CoA. Butanoyl-CoA + FAD <=> FADH2 + Crotonoyl-CoA (R01175, EC 1.3.8.1, 1.3.8.7, 1.3.99.-). Catalysed by butyryl-CoA dehydrogenase: mmgC_1; acyl-CoA dehydrogenase: ydiO_1, ydiO_2, ydiO_3, acadM, TOL5_21170; acyl-CoA dehydrogenase: fadE.
Step 26: Crotonoyl-CoA <=> (S)-3-Hydroxybutanoyl-CoA. (S)-3-Hydroxybutanoyl-CoA <=> Crotonoyl-CoA + H2O (R03026, EC 4.2.1.17). Catalysed by enoyl-CoA hydratase: paaF_2, paaF_3; 3-hydroxyacyl-CoA dehydrogenase / enoyl-CoA hydratase / 3-hydroxybutyryl-CoA epimerase: fadJ; 3-hydroxyacyl-CoA dehydrogenase / enoyl-CoA hydratase / 3-hydroxybutyryl-CoA epimerase / enoyl-CoA isomerase: fadB.
Step 27: (S)-3-Hydroxybutanoyl-CoA <=> Acetoacetyl-CoA. (S)-3-Hydroxybutanoyl-CoA + NAD+ <=> Acetoacetyl-CoA + NADH + H+ (R01975, EC 1.1.1.35). Catalysed by 3-hydroxyacyl-CoA dehydrogenase / enoyl-CoA hydratase / 3-hydroxybutyryl-CoA epimerase: fadJ; 3-hydroxyacyl-CoA dehydrogenase / enoyl-CoA hydratase / 3-hydroxybutyryl-CoA epimerase / enoyl-CoA isomerase: fadB.
Step 28: Acetoacetyl-CoA <=> Acetyl-CoA. 2 Acetyl-CoA <=> CoA + Acetoacetyl-CoA (R00238, EC 2.3.1.16, 2.3.1.9). Catalysed by acetyl-CoA C-acetyltransferase: paaJ_1, atoB_1, atoB_2, fadI; acetyl-CoA acyltransferase: fadA.

Further reactions:
- Hexadecanoic acid <=> Palmitoyl-CoA. ATP + Hexadecanoic acid + CoA <=> AMP + Palmitoyl-CoA + Diphosphate (R01280, EC 6.2.1.3). Catalysed by long-chain-fatty-acid---CoA ligase: fadD4 (TOL5_27480), fadD (TOL5_40490).
- (S)-3-Hydroxybutanoyl-CoA <=> (R)-3-Hydroxybutanoyl-CoA (R03276, EC 5.1.2.3). Catalysed by 3-hydroxyacyl-CoA dehydrogenase / enoyl-CoA hydratase / 3-hydroxybutyryl-CoA epimerase: fadJ; 3-hydroxyacyl-CoA dehydrogenase / enoyl-CoA hydratase / 3-hydroxybutyryl-CoA epimerase / enoyl-CoA isomerase: fadB.
- Glutaryl-CoA => Crotonoyl-CoA. Glutaryl-CoA + FAD <=> FADH2 + Crotonoyl-CoA + CO2 (R02487, EC 1.3.8.6). Catalysed by glutaryl-CoA dehydrogenase: TOL5_22700.
- cis,cis-3,6-Dodecadienoyl-CoA <=> trans,cis-Lauro-2,6-dienoyl-CoA (R04756, EC 5.3.3.8). Catalysed by 3-hydroxyacyl-CoA dehydrogenase / enoyl-CoA hydratase / 3-hydroxybutyryl-CoA epimerase / enoyl-CoA isomerase: fadB.
- Primary alcohol <=> Aldehyde. Primary alcohol + NAD+ <=> Aldehyde + NADH + H+ (R00623, EC 1.1.1.1). Catalysed by alcohol dehydrogenase: TOL5_17650, yiaY_3 (TOL5_32400); S-(hydroxymethyl)glutathione dehydrogenase / alcohol dehydrogenase: frmA_1 (TOL5_21010), frmA_2 (TOL5_43610).
- Fatty acid => omega-Hydroxy fatty acid. Fatty acid + Oxygen + 2 Reduced rubredoxin + 2 H+ <=> omega-Hydroxy fatty acid + 2 Oxidized rubredoxin + H2O (R01347, EC 1.14.15.3). Catalysed by alkane 1-monooxygenase: alkM (TOL5_22160).
- Oxidized rubredoxin => Reduced rubredoxin. 2 Reduced rubredoxin + NAD+ + H+ <=> 2 Oxidized rubredoxin + NADH (R02000, EC 1.18.1.1, 1.18.1.3). Catalysed by 3-phenylpropionate/trans-cinnamate dioxygenase ferredoxin reductase component: hcaD_1 (TOL5_26420), todA (TOL5_40030), hcaD_2 (TOL5_43470); rubredoxin---NAD+ reductase: norW (TOL5_10940).
- Reduced rubredoxin + Alkane => Primary alcohol + Oxidized rubredoxin. Alkane + 2 Reduced rubredoxin + Oxygen + 2 H+ <=> 2 Oxidized rubredoxin + Primary alcohol + H2O (R02281, EC 1.14.15.3). Catalysed by alkane 1-monooxygenase: alkM.

Modules complete in this genome:
- beta-Oxidation, acyl-CoA synthesis (M00086)
- beta-Oxidation (M00087)
